Amino sugar and nucleotide sugar metabolism in Prochlorococcus marinus subsp. pastoris str. CCMP1986
Subsystem of Model Exported from COBRA Toolbox (segrelab/Prochlorococcus_Model), a genome-scale metabolic model of Prochlorococcus marinus subsp. pastoris str. CCMP1986. It holds 9 reactions and 8 genes.

reaction | equation | compartment | EC | gene rule | PMID
D-Glucosamine 1-phosphate 1,6-phosphomutase | D-Glucosamine 6-phosphate -> alpha-D-Glucosamine 1-phosphate | cytoplasm | - | COBRAProtein97 | -
Acetyl-CoA:D-glucosamine-1-phosphate N-acetyltransferase | alpha-D-Glucosamine 1-phosphate + Acetyl_CoA -> CoA + N-Acetyl-alpha-D-glucosamine 1-phosphate | cytoplasm | - | COBRAProtein241 | -
UTP:N-acetyl-alpha-D-glucosamine-1-phosphate uridylyltransferase | UTP + N-Acetyl-alpha-D-glucosamine 1-phosphate -> Diphosphate + UDP-N-acetyl-alpha-D-glucosamine | cytoplasm | - | COBRAProtein241 | -
Phosphoenolpyruvate:UDP-N-acetyl-D-glucosamine 1-carboxyvinyl-transferase | UDP-N-acetyl-alpha-D-glucosamine + Phosphoenolpyruvate -> Orthophosphate + UDP-N-acetyl-3-(1-carboxyvinyl)-D-glucosamine | cytoplasm | - | COBRAProtein437 | -
UDP-N-acetylmuramate:NADP+ oxidoreductase | NADPH + H+ + UDP-N-acetyl-3-(1-carboxyvinyl)-D-glucosamine -> NADP+ + UDP-N-acetylmuramate | cytoplasm | - | COBRAProtein5 | -
CDPglucose 4,6-hydro-lyase | CDP-glucose -> H2O + CDP-4-dehydro-6-deoxy-D-glucose | cytoplasm | - | COBRAProtein412 | -
CDP-4-dehydro-3,6-dideoxy-D-glucose:NAD+ 3-oxydoreductase | NADH + H+ + CDP-4-dehydro-6-deoxy-D-glucose -> H2O + NAD+ + CDP-4-dehydro-3_6-dideoxy-D-glucose | cytoplasm | - | COBRAProtein414 | -
CDP-alpha-D-paratose:NADP+ 4-oxidoreductase | NADPH + H+ + CDP-4-dehydro-3_6-dideoxy-D-glucose -> NADP+ + CDP-3_6-dideoxy-D-glucose | cytoplasm | - | COBRAProtein418 | -
CDP-3,6-dideoxy-D-glucose 2-epimerase | CDP-3_6-dideoxy-D-glucose <-> CDP-3_6-dideoxy-D-mannose | cytoplasm | - | COBRAProtein411 | -